One subsystem of AGORA2 Lachnospira multipara LB2003, a genome-scale metabolic model of Lachnospira multipara LB2003, version 2.01: 5 reactions and 10 genes.
Reactions are grouped by the subsystem they have in other AGORA2 strains.

reaction | equation | compartment | EC | gene rule | PMID
glutamate racemase | D-Glutamate <-> L-glutamate | cytoplasm | 5.1.1.3 | T537_RS0109060 | -
Glutamine Synthetase | ATP + L-glutamate + Ammonium -> ADP + L-glutamine + proton + hydrogenphosphate | cytoplasm | 6.3.1.2 | T537_RS0104920 or T537_RS0108285 | -
glutaminase | L-glutamine + Water -> L-glutamate + Ammonium | cytoplasm | 1.4.1.13, 1.4.7.1, 3.5.1.2, 3.5.1.38, 4.3.3.6, 6.3.4.2, 6.3.5.2, 6.3.5.4, 6.3.5.5 | T537_RS0109025 | -
glutamate dehydrogenase (NADP) | L-glutamate + Water + Nicotinamide adenine dinucleotide phosphate <-> 2-Oxoglutarate + proton + Nicotinamide adenine dinucleotide phosphate - reduced + Ammonium | cytoplasm | 1.4.1.4 | T537_RS0110385 | -
L-Glutamate:NADP+ oxidoreductase (transaminating) | 2 L-glutamate + Nicotinamide adenine dinucleotide phosphate <-> 2-Oxoglutarate + L-glutamine + proton + Nicotinamide adenine dinucleotide phosphate - reduced | cytoplasm | 1.4.1.13 | (T537_RS0102170 or T537_RS0106430) and (T537_RS0106425 or T537_RS0103635 or T537_RS0105765) | -

Subsystem: Glutamate metabolism